Biosynthesis of cofactors - Chitinophaga sp. XS-30
KEGG pathway chit01240
Organism: Chitinophaga sp. XS-30 (Prokaryotes > Bacteria > Bacteroidota > Chitinophaga)
The steps and any description are KEGG's general ones. This genome's genes are matched to them by orthology.
Class: Pathway map

Heme biosynthesis, plants and bacteria, glutamate => heme (module M00121, complete in this genome):
1. L-Glutamate => L-Glutamyl-tRNA(Glu). tRNA(Glu) + L-Glutamate + ATP <=> L-Glutamyl-tRNA(Glu) + Diphosphate + AMP (R05578, EC 6.1.1.17). Catalysed by glutamyl-tRNA synthetase: FW415_00075, FW415_06285.
2. L-Glutamyl-tRNA(Glu) => (S)-4-Amino-5-oxopentanoate. L-Glutamyl-tRNA(Glu) + NADPH + H+ <=> (S)-4-Amino-5-oxopentanoate + tRNA(Glu) + NADP+ (R04109, EC 1.2.1.70). Catalysed by glutamyl-tRNA reductase: hemA (FW415_11790).
3. (S)-4-Amino-5-oxopentanoate => 5-Aminolevulinate. 5-Aminolevulinate <=> (S)-4-Amino-5-oxopentanoate (R02272, EC 5.4.3.8). Catalysed by glutamate-1-semialdehyde 2,1-aminomutase: hemL (FW415_11760).
4. 5-Aminolevulinate => Porphobilinogen. 2 5-Aminolevulinate <=> Porphobilinogen + 2 H2O (R00036, EC 4.2.1.24). Catalysed by porphobilinogen synthase: hemB (FW415_11765).
5. Porphobilinogen => Hydroxymethylbilane. 4 Porphobilinogen + H2O <=> Hydroxymethylbilane + 4 Ammonia (R00084, EC 2.5.1.61). Catalysed by hydroxymethylbilane synthase: hemC (FW415_11785).
6. Hydroxymethylbilane => Uroporphyrinogen III. Hydroxymethylbilane <=> Uroporphyrinogen III + H2O (R03165, EC 4.2.1.75). Catalysed by uroporphyrinogen-III synthase: FW415_05275, FW415_11780.
7. Uroporphyrinogen III => Coproporphyrinogen III. Uroporphyrinogen III <=> Coproporphyrinogen III + 4 CO2 (R03197, EC 4.1.1.37). Catalysed by uroporphyrinogen decarboxylase: hemE (FW415_11775).
8. Coproporphyrinogen III => Protoporphyrinogen IX. Coproporphyrinogen III + Oxygen <=> Protoporphyrinogen IX + 2 CO2 + 2 H2O (R03220, EC 1.3.3.3). Catalysed by coproporphyrinogen III oxidase: hemF (FW415_11770). Alternatively: Coproporphyrinogen III + 2 S-Adenosyl-L-methionine <=> Protoporphyrinogen IX + 2 CO2 + 2 L-Methionine + 2 5'-Deoxyadenosine (R06895, EC 1.3.98.3). Catalysed by oxygen-independent coproporphyrinogen III oxidase: hemN (FW415_08980).
9. Protoporphyrinogen IX => Protoporphyrin. Protoporphyrinogen IX + 3 Acceptor <=> Protoporphyrin + 3 Reduced acceptor (R12605, EC 1.3.99.-). Catalysed by protoporphyrinogen IX oxidase: FW415_04325.
10. Protoporphyrin => Heme. Protoporphyrin + Fe2+ <=> Heme + 2 H+ (R00310, EC 4.98.1.1). Catalysed by protoporphyrin/coproporphyrin ferrochelatase: FW415_11795.

Tetrahydrofolate biosynthesis, GTP => THF (module M00126, complete in this genome):
1. GTP => Formamidopyrimidine nucleoside triphosphate. GTP + H2O <=> Formamidopyrimidine nucleoside triphosphate (R00428, EC 3.5.4.16). Catalysed by GTP cyclohydrolase IA: folE (FW415_23870).
2. Formamidopyrimidine nucleoside triphosphate => 2,5-Diaminopyrimidine nucleoside triphosphate. Formamidopyrimidine nucleoside triphosphate + H2O <=> 2,5-Diaminopyrimidine nucleoside triphosphate + Formate (R05046, EC 3.5.4.16). Catalysed by GTP cyclohydrolase IA: folE.
3. 2,5-Diaminopyrimidine nucleoside triphosphate <=> 2,5-Diamino-6-(5'-triphosphoryl-3',4'-trihydroxy-2'-oxopentyl)-amino-4-oxopyrimidine (R05048, EC 3.5.4.16). Catalysed by GTP cyclohydrolase IA: folE.
4. 2,5-Diamino-6-(5'-triphosphoryl-3',4'-trihydroxy-2'-oxopentyl)-amino-4-oxopyrimidine => 7,8-Dihydroneopterin 3'-triphosphate. 7,8-Dihydroneopterin 3'-triphosphate + H2O <=> 2,5-Diamino-6-(5'-triphosphoryl-3',4'-trihydroxy-2'-oxopentyl)-amino-4-oxopyrimidine (R04639, EC 3.5.4.16). Catalysed by GTP cyclohydrolase IA: folE.
5. 7,8-Dihydroneopterin 3'-triphosphate => Dihydroneopterin phosphate. Reaction R04638. No gene is listed for this step.
6. Dihydroneopterin phosphate => 7,8-Dihydroneopterin. Reaction R04621. No gene is listed for this step.
Alternative to steps 5-6: 7,8-Dihydroneopterin 3'-triphosphate => 7,8-Dihydroneopterin. 7,8-Dihydroneopterin 3'-triphosphate + 3 H2O <=> 7,8-Dihydroneopterin + 3 Orthophosphate (R04620, EC 3.1.3.1). Catalysed by alkaline phosphatase: FW415_12685, FW415_16020; alkaline phosphatase D: FW415_05830, FW415_15280.
7. 7,8-Dihydroneopterin => 6-(Hydroxymethyl)-7,8-dihydropterin. 7,8-Dihydroneopterin <=> Glycolaldehyde + 6-(Hydroxymethyl)-7,8-dihydropterin (R03504, EC 4.1.2.25). Catalysed by 7,8-dihydroneopterin aldolase/epimerase/oxygenase: folB (FW415_12885).
8. 6-(Hydroxymethyl)-7,8-dihydropterin => 6-Hydroxymethyl-7,8-dihydropterin diphosphate. ATP + 6-(Hydroxymethyl)-7,8-dihydropterin <=> AMP + 6-Hydroxymethyl-7,8-dihydropterin diphosphate (R03503, EC 2.7.6.3). Catalysed by 2-amino-4-hydroxy-6-hydroxymethyldihydropteridine diphosphokinase: folK (FW415_20405).
9. From the product of step 7: 6-(Hydroxymethyl)-7,8-dihydropterin => Dihydropteroate. 6-(Hydroxymethyl)-7,8-dihydropterin + 4-Aminobenzoate <=> Dihydropteroate + H2O (R03066, EC 2.5.1.15). Catalysed by dihydropteroate synthase: folP (FW415_16165).
10. From the product of step 8: 6-Hydroxymethyl-7,8-dihydropterin diphosphate => Dihydropteroate. 6-Hydroxymethyl-7,8-dihydropterin diphosphate + 4-Aminobenzoate <=> Diphosphate + Dihydropteroate (R03067, EC 2.5.1.15). Catalysed by dihydropteroate synthase: folP.
11. Dihydropteroate => Dihydrofolate. ATP + Dihydropteroate + L-Glutamate <=> ADP + Orthophosphate + Dihydrofolate (R02237, EC 6.3.2.12, 6.3.2.17). Catalysed by dihydrofolate synthase / folylpolyglutamate synthase: FW415_18770.
12. Dihydrofolate <=> Tetrahydrofolate. Tetrahydrofolate + NAD+ <=> Dihydrofolate + NADH + H+ (R00936, EC 1.5.1.3). Catalysed by dihydrofolate reductase: FW415_10370. Alternatively: Tetrahydrofolate + NADP+ <=> Dihydrofolate + NADPH + H+ (R00939, EC 1.5.1.3). Catalysed by dihydrofolate reductase: FW415_10370.

Menaquinone biosynthesis, futalosine pathway (module M00930, complete in this genome):
1. Chorismate => 3-[(1-Carboxyvinyl)oxy]benzoate. Chorismate <=> 3-[(1-Carboxyvinyl)oxy]benzoate + H2O (R10666, EC 4.2.1.151). Catalysed by chorismate dehydratase: FW415_16365.
2. 3-[(1-Carboxyvinyl)oxy]benzoate => 6-Amino-6-deoxyfutalosine. S-Adenosyl-L-methionine + 3-[(1-Carboxyvinyl)oxy]benzoate + H2O <=> 6-Amino-6-deoxyfutalosine + L-Methionine + HCO3- (R10667, EC 2.5.1.120). Catalysed by aminodeoxyfutalosine synthase: mqnE (FW415_14890).
3. 6-Amino-6-deoxyfutalosine => Futalosine. 6-Amino-6-deoxyfutalosine + H2O <=> Futalosine + Ammonia (R10695, EC 3.5.4.40). Catalysed by aminodeoxyfutalosine deaminase: FW415_05500.
4. Futalosine => Dehypoxanthine futalosine. Futalosine + H2O <=> Dehypoxanthine futalosine + Hypoxanthine (R08587, EC 3.2.2.26). Catalysed by futalosine hydrolase: mqnB (FW415_23880).
5. Dehypoxanthine futalosine => Cyclic dehypoxanthine futalosine. Dehypoxanthine futalosine + S-Adenosyl-L-methionine <=> Cyclic dehypoxanthine futalosine + 5'-Deoxyadenosine + L-Methionine (R08588, EC 1.21.98.1). Catalysed by cyclic dehypoxanthinyl futalosine synthase: mqnC (FW415_04035).
6. Cyclic dehypoxanthine futalosine => 1,4-Dihydroxy-6-naphthoate. Cyclic dehypoxanthine futalosine <=> 1,4-Dihydroxy-6-naphthoate + Glycerone (R08589, EC 4.1.99.29). Catalysed by 5,8-dihydroxy-2-naphthoate synthase: FW415_23885.

Pyrimidine ribonucleotide biosynthesis, UMP => UDP/UTP,CDP/CTP (module M00052, complete in this genome):
1. UMP <=> UDP. ATP + UMP <=> ADP + UDP (R00158, EC 2.7.4.22). Catalysed by uridylate kinase: FW415_04930.
2. UDP <=> UTP. ATP + UDP <=> ADP + UTP (R00156, EC 2.7.4.6). Catalysed by nucleoside-diphosphate kinase: FW415_16390.
3. UTP => CTP. ATP + UTP + Ammonia <=> ADP + Orthophosphate + CTP (R00571, EC 6.3.4.2). Catalysed by CTP synthase: FW415_08810. Alternatively: ATP + UTP + L-Glutamine + H2O <=> ADP + Orthophosphate + CTP + L-Glutamate (R00573, EC 6.3.4.2). Catalysed by CTP synthase: FW415_08810.
4. CTP <=> CDP. ATP + CDP <=> ADP + CTP (R00570, EC 2.7.4.6). Catalysed by nucleoside-diphosphate kinase: FW415_16390.

NAD biosynthesis, aspartate => quinolinate => NAD (module M00115, complete in this genome):
1. L-Aspartate => Iminoaspartate. L-Aspartate + Oxygen <=> Iminoaspartate + Hydrogen peroxide (R00481, EC 1.4.3.16). Catalysed by L-aspartate oxidase: nadB (FW415_05205).
2. Iminoaspartate => Quinolinate. Quinolinate + 2 H2O + Orthophosphate <=> Iminoaspartate + Glycerone phosphate (R04292, EC 2.5.1.72). Catalysed by quinolinate synthase: nadA (FW415_04355).
3. Quinolinate => Nicotinate D-ribonucleotide. Nicotinate D-ribonucleotide + Diphosphate + CO2 <=> Quinolinate + 5-Phospho-alpha-D-ribose 1-diphosphate (R03348, EC 2.4.2.19). Catalysed by nicotinate-nucleotide pyrophosphorylase (carboxylating): nadC (FW415_05340).
4. Nicotinate D-ribonucleotide => Deamino-NAD+. ATP + Nicotinate D-ribonucleotide <=> Diphosphate + Deamino-NAD+ (R03005, EC 2.7.7.18). Catalysed by nicotinate-nucleotide adenylyltransferase: FW415_04205.
5. Deamino-NAD+ => NAD+. ATP + Deamino-NAD+ + L-Glutamine + H2O <=> AMP + Diphosphate + NAD+ + L-Glutamate (R00257, EC 6.3.5.1). Catalysed by NAD+ synthase (glutamine-hydrolysing): FW415_06400.

Coenzyme A biosynthesis, pantothenate => CoA (module M00120, complete in this genome):
1. Pantothenate => D-4'-Phosphopantothenate. ATP + Pantothenate <=> ADP + D-4'-Phosphopantothenate (R03018, EC 2.7.1.33). Catalysed by type III pantothenate kinase: FW415_02890.
2. D-4'-Phosphopantothenate => (R)-4'-Phosphopantothenoyl-L-cysteine. CTP + D-4'-Phosphopantothenate + L-Cysteine <=> CMP + Diphosphate + (R)-4'-Phosphopantothenoyl-L-cysteine (R04231, EC 6.3.2.5). Catalysed by phosphopantothenoylcysteine decarboxylase / phosphopantothenate---cysteine ligase: coaBC (FW415_23935).
3. (R)-4'-Phosphopantothenoyl-L-cysteine => Pantetheine 4'-phosphate. (R)-4'-Phosphopantothenoyl-L-cysteine <=> Pantetheine 4'-phosphate + CO2 (R03269, EC 4.1.1.36). Catalysed by phosphopantothenoylcysteine decarboxylase / phosphopantothenate---cysteine ligase: coaBC.
4. Pantetheine 4'-phosphate => Dephospho-CoA. ATP + Pantetheine 4'-phosphate <=> Diphosphate + Dephospho-CoA (R03035, EC 2.7.7.3). Catalysed by pantetheine-phosphate adenylyltransferase: coaD (FW415_12910).
5. Dephospho-CoA => CoA. ATP + Dephospho-CoA <=> ADP + CoA (R00130, EC 2.7.1.24). Catalysed by dephospho-CoA kinase: FW415_12775.

Biotin biosynthesis, pimeloyl-ACP/CoA => biotin (module M00123, complete in this genome):
1. Pimeloyl-[acyl-carrier protein] => 8-Amino-7-oxononanoate. Pimeloyl-[acyl-carrier protein] + L-Alanine <=> 8-Amino-7-oxononanoate + Acyl-carrier protein + CO2 (R10124, EC 2.3.1.47). Catalysed by 8-amino-7-oxononanoate synthase: FW415_13935, FW415_20580.
2. New starting compound: Pimeloyl-CoA => 8-Amino-7-oxononanoate. Pimeloyl-CoA + L-Alanine <=> 8-Amino-7-oxononanoate + CoA + CO2 (R03210, EC 2.3.1.47). Catalysed by 8-amino-7-oxononanoate synthase: FW415_13935, FW415_20580.
3. 8-Amino-7-oxononanoate => 7,8-Diaminononanoate. S-Adenosyl-L-methionine + 8-Amino-7-oxononanoate <=> S-Adenosyl-4-methylthio-2-oxobutanoate + 7,8-Diaminononanoate (R03231, EC 2.6.1.62). Catalysed by adenosylmethionine---8-amino-7-oxononanoate aminotransferase: bioA (FW415_20365).
4. 7,8-Diaminononanoate => Dethiobiotin. ATP + 7,8-Diaminononanoate + CO2 <=> ADP + Orthophosphate + Dethiobiotin (R03182, EC 6.3.3.3). Catalysed by dethiobiotin synthetase: bioD (FW415_17775).
5. Dethiobiotin => Biotin. Dethiobiotin + Sulfur donor + 2 S-Adenosyl-L-methionine + 2 e- + 2 H+ <=> Biotin + 2 L-Methionine + 2 5'-Deoxyadenosine (R01078, EC 2.8.1.6). Catalysed by biotin synthase: bioB (FW415_21865).

Adenine ribonucleotide biosynthesis, IMP => ADP,ATP (module M00049, complete in this genome):
1. IMP => N6-(1,2-Dicarboxyethyl)-AMP. GTP + IMP + L-Aspartate <=> GDP + Orthophosphate + N6-(1,2-Dicarboxyethyl)-AMP (R01135, EC 6.3.4.4). Catalysed by adenylosuccinate synthase: FW415_01775.
2. N6-(1,2-Dicarboxyethyl)-AMP => AMP. N6-(1,2-Dicarboxyethyl)-AMP <=> Fumarate + AMP (R01083, EC 4.3.2.2). Catalysed by adenylosuccinate lyase: purB (FW415_16370).
3. AMP => ADP. ATP + AMP <=> 2 ADP (R00127, EC 2.7.4.3). Catalysed by adenylate kinase: FW415_04700.
4. ADP => ATP. ATP + NDP <=> ADP + Nucleoside triphosphate (R00331, EC 2.7.4.6). Catalysed by nucleoside-diphosphate kinase: FW415_16390.

Lipoic acid biosynthesis, plants and bacteria, octanoyl-ACP => dihydrolipoyl-E2/H (module M00881, complete in this genome):
1. Octanoyl-[acp] => [Lipoyl-carrier protein E2]-N6-octanoyl-L-lysine. Octanoyl-[acp] + Lipoyl-carrier protein E2 <=> [Lipoyl-carrier protein E2]-N6-octanoyl-L-lysine + Acyl-carrier protein (R12427, EC 2.3.1.181). Catalysed by lipoyl(octanoyl) transferase: lipB (FW415_11320).
2. [Lipoyl-carrier protein E2]-N6-octanoyl-L-lysine => Enzyme N6-(dihydrolipoyl)lysine. [Lipoyl-carrier protein E2]-N6-octanoyl-L-lysine + [Fe-S] cluster scaffold protein carrying a [4Fe-4S]2+ cluster + 2 S-Adenosyl-L-methionine + 2 Reduced [2Fe-2S] ferredoxin + 8 H+ <=> Enzyme N6-(dihydrolipoyl)lysine + [Fe-S] cluster scaffold protein + 2 Hydrogen sulfide + 4 Fe2+ + 2 L-Methionine + 2 5'-Deoxyadenosine + 2 Oxidized [2Fe-2S] ferredoxin (R12423, EC 2.8.1.8). Catalysed by lipoyl synthase: lipA (FW415_09485).
3. From the substrate of step 1: Octanoyl-[acp] => [Glycine cleavage system H]-N6-octanoyl-L-lysine. Octanoyl-[acp] + Glycine cleavage system H <=> [Glycine cleavage system H]-N6-octanoyl-L-lysine + Acyl-carrier protein (R12428, EC 2.3.1.181). Catalysed by lipoyl(octanoyl) transferase: lipB.
4. [Glycine cleavage system H]-N6-octanoyl-L-lysine => Dihydrolipoylprotein. [Glycine cleavage system H]-N6-octanoyl-L-lysine + [Fe-S] cluster scaffold protein carrying a [4Fe-4S]2+ cluster + 2 S-Adenosyl-L-methionine + 2 Reduced [2Fe-2S] ferredoxin + 8 H+ <=> Dihydrolipoylprotein + [Fe-S] cluster scaffold protein + 2 Hydrogen sulfide + 4 Fe2+ + 2 L-Methionine + 2 5'-Deoxyadenosine + 2 Oxidized [2Fe-2S] ferredoxin (R12424, EC 2.8.1.8). Catalysed by lipoyl synthase: lipA.

Riboflavin biosynthesis, plants and bacteria, GTP => riboflavin/FMN/FAD (module M00125, partly present):
1. GTP => 2,5-Diamino-6-(5-phospho-D-ribosylamino)pyrimidin-4(3H)-one. GTP + 4 H2O <=> Formate + 2,5-Diamino-6-(5-phospho-D-ribosylamino)pyrimidin-4(3H)-one + 2 Orthophosphate (R00425, EC 3.5.4.25). Catalysed by 3,4-dihydroxy 2-butanone 4-phosphate synthase / GTP cyclohydrolase II: FW415_20610.
2. 2,5-Diamino-6-(5-phospho-D-ribosylamino)pyrimidin-4(3H)-one => 5-Amino-6-(5'-phosphoribosylamino)uracil. 2,5-Diamino-6-(5-phospho-D-ribosylamino)pyrimidin-4(3H)-one + H2O <=> 5-Amino-6-(5'-phosphoribosylamino)uracil + Ammonia (R03459, EC 3.5.4.26). Catalysed by diaminohydroxyphosphoribosylaminopyrimidine deaminase / 5-amino-6-(5-phosphoribosylamino)uracil reductase: ribD (FW415_11860).
3. 5-Amino-6-(5'-phosphoribosylamino)uracil => 5-Amino-6-(5'-phospho-D-ribitylamino)uracil. 5-Amino-6-(5'-phospho-D-ribitylamino)uracil + NADP+ <=> 5-Amino-6-(5'-phosphoribosylamino)uracil + NADPH + H+ (R03458, EC 1.1.1.193). Catalysed by diaminohydroxyphosphoribosylaminopyrimidine deaminase / 5-amino-6-(5-phosphoribosylamino)uracil reductase: ribD.
4. 5-Amino-6-(5'-phospho-D-ribitylamino)uracil => 5-Amino-6-(1-D-ribitylamino)uracil. Reaction R07280. No gene is listed for this step.
5. New starting compound: D-Ribulose 5-phosphate => L-3,4-Dihydroxybutan-2-one 4-phosphate. D-Ribulose 5-phosphate <=> L-3,4-Dihydroxybutan-2-one 4-phosphate + Formate (R07281, EC 4.1.99.12). Catalysed by 3,4-dihydroxy 2-butanone 4-phosphate synthase / GTP cyclohydrolase II: FW415_20610.
6. 5-Amino-6-(1-D-ribitylamino)uracil + L-3,4-Dihydroxybutan-2-one 4-phosphate => 6,7-Dimethyl-8-(D-ribityl)lumazine. 5-Amino-6-(1-D-ribitylamino)uracil + L-3,4-Dihydroxybutan-2-one 4-phosphate <=> 6,7-Dimethyl-8-(D-ribityl)lumazine + 2 H2O + Orthophosphate (R04457, EC 2.5.1.78). Catalysed by 6,7-dimethyl-8-ribityllumazine synthase: FW415_16335.
7. 6,7-Dimethyl-8-(D-ribityl)lumazine => Riboflavin. 2 6,7-Dimethyl-8-(D-ribityl)lumazine <=> Riboflavin + 5-Amino-6-(1-D-ribitylamino)uracil (R00066, EC 2.5.1.9). Catalysed by riboflavin synthase: FW415_22195.
8. Riboflavin => FMN. ATP + Riboflavin <=> ADP + FMN (R00549, EC 2.7.1.26). Catalysed by riboflavin kinase / FMN adenylyltransferase: FW415_09365.
9. FMN => FAD. ATP + FMN <=> Diphosphate + FAD (R00161, EC 2.7.7.2). Catalysed by riboflavin kinase / FMN adenylyltransferase: FW415_09365.

Pimeloyl-ACP biosynthesis, BioC-BioH pathway, malonyl-ACP => pimeloyl-ACP (module M00572, partly present):
1. Malonyl-[acyl-carrier protein] => Malonyl-[acp] methyl ester. Reaction R09543. No gene is listed for this step.
2. Malonyl-[acp] methyl ester => 3-Ketoglutaryl-[acp] methyl ester. Malonyl-[acp] methyl ester + Malonyl-[acyl-carrier protein] <=> 3-Ketoglutaryl-[acp] methyl ester + CO2 + Acyl-carrier protein (R10115, EC 2.3.1.179, 2.3.1.41). Catalysed by 3-oxoacyl-[acyl-carrier-protein] synthase I: FW415_11060, FW415_11090, FW415_11115; 3-oxoacyl-[acyl-carrier-protein] synthase II: fabF (FW415_00790), fabF (FW415_05875), FW415_08265, fabF (FW415_19255).
3. 3-Ketoglutaryl-[acp] methyl ester => 3-Hydroxyglutaryl-[acp] methyl ester. 3-Ketoglutaryl-[acp] methyl ester + NADPH + H+ <=> 3-Hydroxyglutaryl-[acp] methyl ester + NADP+ (R10116, EC 1.1.1.100). Catalysed by 3-oxoacyl-[acyl-carrier protein] reductase: FW415_01175, FW415_02695, fabG (FW415_04815), FW415_07600, fabG (FW415_11055), FW415_16720, FW415_16725, FW415_21125.
4. 3-Hydroxyglutaryl-[acp] methyl ester => Enoylglutaryl-[acp] methyl ester. 3-Hydroxyglutaryl-[acp] methyl ester <=> Enoylglutaryl-[acp] methyl ester + H2O (R10117, EC 4.2.1.59). Catalysed by 3-hydroxyacyl-[acyl-carrier-protein] dehydratase: FW415_11140.
5. Enoylglutaryl-[acp] methyl ester => Glutaryl-[acp] methyl ester. Enoylglutaryl-[acp] methyl ester + NADPH + H+ <=> Glutaryl-[acp] methyl ester + NADP+ (R10118, EC 1.3.1.10). Catalysed by enoyl-[acyl-carrier protein] reductase I: FW415_23425.
6. Glutaryl-[acp] methyl ester => 3-Ketopimeloyl-[acp] methyl ester. Glutaryl-[acp] methyl ester + Malonyl-[acyl-carrier protein] <=> 3-Ketopimeloyl-[acp] methyl ester + CO2 + Acyl-carrier protein (R10119, EC 2.3.1.179, 2.3.1.41). Catalysed by 3-oxoacyl-[acyl-carrier-protein] synthase I: FW415_11060, FW415_11090, FW415_11115; 3-oxoacyl-[acyl-carrier-protein] synthase II: fabF, FW415_08265.
7. 3-Ketopimeloyl-[acp] methyl ester => 3-Hydroxypimeloyl-[acp] methyl ester. 3-Ketopimeloyl-[acp] methyl ester + NADPH + H+ <=> 3-Hydroxypimeloyl-[acp] methyl ester + NADP+ (R10120, EC 1.1.1.100). Catalysed by 3-oxoacyl-[acyl-carrier protein] reductase: FW415_01175, FW415_02695, fabG, FW415_07600, FW415_16720, FW415_16725, FW415_21125.
8. 3-Hydroxypimeloyl-[acp] methyl ester => Enoylpimeloyl-[acp] methyl ester. 3-Hydroxypimeloyl-[acp] methyl ester <=> Enoylpimeloyl-[acp] methyl ester + H2O (R10121, EC 4.2.1.59). Catalysed by 3-hydroxyacyl-[acyl-carrier-protein] dehydratase: FW415_11140.
9. Enoylpimeloyl-[acp] methyl ester => Pimeloyl-[acyl-carrier protein] methyl ester. Enoylpimeloyl-[acp] methyl ester + NADPH + H+ <=> Pimeloyl-[acyl-carrier protein] methyl ester + NADP+ (R10122, EC 1.3.1.10). Catalysed by enoyl-[acyl-carrier protein] reductase I: FW415_23425.
10. Pimeloyl-[acyl-carrier protein] methyl ester => Pimeloyl-[acyl-carrier protein]. Reaction R09725. No gene is listed for this step.

Siroheme biosynthesis, glutamyl-tRNA => siroheme (module M00846, partly present):
1. L-Glutamyl-tRNA(Glu) => (S)-4-Amino-5-oxopentanoate. Reaction R04109 (hemA), as in step 2 of module M00121.
2. (S)-4-Amino-5-oxopentanoate => 5-Aminolevulinate. Reaction R02272 (hemL), as in step 3 of module M00121.
3. 5-Aminolevulinate => Porphobilinogen. Reaction R00036 (hemB), as in step 4 of module M00121.
4. Porphobilinogen => Hydroxymethylbilane. Reaction R00084 (hemC), as in step 5 of module M00121.
5. Hydroxymethylbilane => Uroporphyrinogen III. Reaction R03165 (FW415_05275, FW415_11780), as in step 6 of module M00121.
6. Uroporphyrinogen III => Precorrin 2. 2 S-Adenosyl-L-methionine + Uroporphyrinogen III <=> 2 S-Adenosyl-L-homocysteine + Precorrin 2 (R03194, EC 2.1.1.107). Catalysed by uroporphyrin-III C-methyltransferase: cobA (FW415_08795), cobA (FW415_12155).
7. Precorrin 2 => Sirohydrochlorin. Precorrin 2 + NAD+ <=> Sirohydrochlorin + NADH + H+ (R03947, EC 1.3.1.76). Catalysed by precorrin-2 dehydrogenase: FW415_08800.
8. Sirohydrochlorin => Siroheme. Reaction R02864. No gene is listed for this step.

Thiamine biosynthesis, prokaryotes, AIR (+ DXP/tyrosine) => TMP/TPP (module M00127, partly present):
1. Sulfur-carrier protein => Adenylyl-[sulfur-carrier protein]. Reaction R07459. No gene is listed for this step.
2. Adenylyl-[sulfur-carrier protein] => Thiocarboxy-[sulfur-carrier protein]. Reaction R07461. No gene is listed for this step.
3. New starting compound: L-Tyrosine => Iminoglycine. L-Tyrosine + S-Adenosyl-L-methionine + Reduced acceptor <=> Iminoglycine + 4-Cresol + 5'-Deoxyadenosine + L-Methionine + Acceptor (R10246, EC 4.1.99.19). Catalysed by 2-iminoacetate synthase: thiH (FW415_03975).
4. 1-Deoxy-D-xylulose 5-phosphate + Iminoglycine + Thiocarboxy-[sulfur-carrier protein] => 2-[(2R,5Z)-2-Carboxy-4-methylthiazol-5(2H)-ylidene]ethyl phosphate. 1-Deoxy-D-xylulose 5-phosphate + Iminoglycine + Thiocarboxy-[sulfur-carrier protein] <=> 2-[(2R,5Z)-2-Carboxy-4-methylthiazol-5(2H)-ylidene]ethyl phosphate + Sulfur-carrier protein + 2 H2O (R10247, EC 2.8.1.10). Catalysed by thiazole synthase: FW415_03970.
5. 2-[(2R,5Z)-2-Carboxy-4-methylthiazol-5(2H)-ylidene]ethyl phosphate => 2-(2-Carboxy-4-methylthiazol-5-yl)ethyl phosphate. Reaction R09977. No gene is listed for this step.
6. New starting compound: Aminoimidazole ribotide => 4-Amino-2-methyl-5-(phosphooxymethyl)pyrimidine. Aminoimidazole ribotide + S-Adenosyl-L-methionine <=> 4-Amino-2-methyl-5-(phosphooxymethyl)pyrimidine + 5'-Deoxyadenosine + L-Methionine + Formate + CO (R03472, EC 4.1.99.17). Catalysed by phosphomethylpyrimidine synthase: thiC (FW415_03950).
7. 4-Amino-2-methyl-5-(phosphooxymethyl)pyrimidine => 4-Amino-5-hydroxymethyl-2-methylpyrimidine diphosphate. ATP + 4-Amino-2-methyl-5-(phosphooxymethyl)pyrimidine <=> ADP + 4-Amino-5-hydroxymethyl-2-methylpyrimidine diphosphate (R04509, EC 2.7.4.7). Catalysed by hydroxymethylpyrimidine/phosphomethylpyrimidine kinase: FW415_03960.
8. 4-Amino-5-hydroxymethyl-2-methylpyrimidine diphosphate + 2-(2-Carboxy-4-methylthiazol-5-yl)ethyl phosphate => Thiamin monophosphate. 4-Amino-5-hydroxymethyl-2-methylpyrimidine diphosphate + 2-(2-Carboxy-4-methylthiazol-5-yl)ethyl phosphate <=> Thiamin monophosphate + Diphosphate + CO2 (R10712, EC 2.5.1.3). Catalysed by thiamine-phosphate pyrophosphorylase: FW415_03955, FW415_03965.
9. Thiamin monophosphate => Thiamin diphosphate. ATP + Thiamin monophosphate <=> ADP + Thiamin diphosphate (R00617, EC 2.7.4.16). Catalysed by thiamine-monophosphate kinase: thiL (FW415_02635).

De novo pyrimidine biosynthesis, glutamine (+ PRPP) => UMP (module M00051, partly present):
1. L-Glutamine => Carbamoyl phosphate. 2 ATP + L-Glutamine + HCO3- + H2O <=> 2 ADP + Orthophosphate + L-Glutamate + Carbamoyl phosphate (R00575, EC 6.3.5.5). Catalysed by carbamoyl-phosphate synthase large subunit: carB (FW415_05085); carbamoyl-phosphate synthase small subunit: carA (FW415_22505).
2. Carbamoyl phosphate => N-Carbamoyl-L-aspartate. Carbamoyl phosphate + L-Aspartate <=> Orthophosphate + N-Carbamoyl-L-aspartate (R01397, EC 2.1.3.2). Catalysed by aspartate carbamoyltransferase catalytic subunit: FW415_16470.
3. N-Carbamoyl-L-aspartate => (S)-Dihydroorotate. (S)-Dihydroorotate + H2O <=> N-Carbamoyl-L-aspartate (R01993, EC 3.5.2.3). Catalysed by dihydroorotase: FW415_00960, FW415_18565.
4. (S)-Dihydroorotate => Orotate. (S)-Dihydroorotate + Quinone <=> Orotate + Hydroquinone (R01868, EC 1.3.5.2). Catalysed by dihydroorotate dehydrogenase: FW415_24515.
5. Orotate + 5-Phospho-alpha-D-ribose 1-diphosphate => Orotidine 5'-phosphate. Orotidine 5'-phosphate + Diphosphate <=> Orotate + 5-Phospho-alpha-D-ribose 1-diphosphate (R01870, EC 2.4.2.10). Catalysed by orotate phosphoribosyltransferase: FW415_12930.
6. Orotidine 5'-phosphate => UMP. Orotidine 5'-phosphate <=> UMP + CO2 (R00965, EC 4.1.1.23). Catalysed by orotidine-5'-phosphate decarboxylase: pyrF (FW415_12005).

NAD biosynthesis, tryptophan => quinolinate => NAD (module M00912, partly present):
1. L-Tryptophan => L-Formylkynurenine. L-Tryptophan + Oxygen <=> L-Formylkynurenine (R00678, EC 1.13.11.11). Catalysed by tryptophan 2,3-dioxygenase: FW415_02700.
2. L-Formylkynurenine => L-Kynurenine. Reaction R01959. No gene is listed for this step.
3. L-Kynurenine => 3-Hydroxy-L-kynurenine. Reaction R01960. No gene is listed for this step.
4. 3-Hydroxy-L-kynurenine => 3-Hydroxyanthranilate. 3-Hydroxy-L-kynurenine + H2O <=> 3-Hydroxyanthranilate + L-Alanine (R02668, EC 3.7.1.3). Catalysed by kynureninase: kynU (FW415_19300).
5. 3-Hydroxyanthranilate => 2-Amino-3-carboxymuconate semialdehyde. Reaction R02665. No gene is listed for this step.
6. 2-Amino-3-carboxymuconate semialdehyde => Quinolinate. Quinolinate + H2O <=> 2-Amino-3-carboxymuconate semialdehyde (R04293). Non-enzymatic.
7. Quinolinate => Nicotinate D-ribonucleotide. Reaction R03348 (nadC), as in step 3 of module M00115.
8. Nicotinate D-ribonucleotide => Deamino-NAD+. Reaction R03005 (FW415_04205), as in step 4 of module M00115.
9. Deamino-NAD+ => NAD+. Reaction R00257 (FW415_06400), as in step 5 of module M00115.

Pantothenate biosynthesis, valine/L-aspartate => pantothenate (module M00119, partly present):
1. L-Valine <=> 3-Methyl-2-oxobutanoic acid. L-Valine + 2-Oxoglutarate <=> 3-Methyl-2-oxobutanoic acid + L-Glutamate (R01214, EC 2.6.1.42). Catalysed by branched-chain amino acid aminotransferase: FW415_11355, FW415_22730, FW415_23910.
2. 3-Methyl-2-oxobutanoic acid => 2-Dehydropantoate. 5,10-Methylenetetrahydrofolate + 3-Methyl-2-oxobutanoic acid + H2O <=> Tetrahydrofolate + 2-Dehydropantoate (R01226, EC 2.1.2.11). Catalysed by 3-methyl-2-oxobutanoate hydroxymethyltransferase: panB (FW415_17685).
3. 2-Dehydropantoate => (R)-Pantoate. Reaction R02472. No gene is listed for this step.
4. New starting compound: L-Aspartate => beta-Alanine. L-Aspartate <=> beta-Alanine + CO2 (R00489, EC 4.1.1.11). Catalysed by aspartate 1-decarboxylase: FW415_17665.
5. (R)-Pantoate + beta-Alanine => Pantothenate. ATP + (R)-Pantoate + beta-Alanine <=> AMP + Diphosphate + Pantothenate (R02473, EC 6.3.2.1). Catalysed by pantoate--beta-alanine ligase: FW415_17660.

Molybdenum cofactor biosynthesis, GTP => molybdenum cofactor (module M00880, partly present):
1. GTP => (8S)-3',8-Cyclo-7,8-dihydroguanosine 5'-triphosphate. GTP + S-Adenosyl-L-methionine + Reduced acceptor <=> (8S)-3',8-Cyclo-7,8-dihydroguanosine 5'-triphosphate + 5'-Deoxyadenosine + L-Methionine + Acceptor (R09394, EC 4.1.99.22). Catalysed by GTP 3',8-cyclase: moaA (FW415_08495).
2. (8S)-3',8-Cyclo-7,8-dihydroguanosine 5'-triphosphate => Precursor Z. (8S)-3',8-Cyclo-7,8-dihydroguanosine 5'-triphosphate + H2O <=> Precursor Z + Diphosphate (R11372, EC 4.6.1.17). Catalysed by cyclic pyranopterin monophosphate synthase: moaC (FW415_08470).
3. Precursor Z => Molybdopterin. Precursor Z + 2 Thiocarboxy-[sulfur-carrier protein] <=> Molybdopterin + 2 Sulfur-carrier protein (R09395, EC 2.8.1.12). Catalysed by molybdopterin synthase catalytic subunit: FW415_08480.
4. Molybdopterin => Adenylated molybdopterin. Reaction R09726. No gene is listed for this step.
5. Adenylated molybdopterin => Molybdoenzyme molybdenum cofactor. Adenylated molybdopterin + Molybdate <=> Molybdoenzyme molybdenum cofactor + AMP + H2O (R09735, EC 2.10.1.1). Catalysed by molybdopterin molybdotransferase: FW415_08465, FW415_18190.

Coenzyme M biosynthesis (module M00358, partly present):
1. Phosphoenolpyruvate => (2R)-O-Phospho-3-sulfolactate. (2R)-O-Phospho-3-sulfolactate <=> Sulfite + Phosphoenolpyruvate (R07476, EC 4.4.1.19). Catalysed by phosphosulfolactate synthase: FW415_17205, FW415_22305.
2. (2R)-O-Phospho-3-sulfolactate => (2R)-3-Sulfolactate. (2R)-O-Phospho-3-sulfolactate + H2O <=> (2R)-3-Sulfolactate + Orthophosphate (R05789, EC 3.1.3.71). Catalysed by 2-phosphosulfolactate phosphatase: FW415_04090.
3. (2R)-3-Sulfolactate => 3-Sulfopyruvate. (2R)-3-Sulfolactate + NAD+ <=> 3-Sulfopyruvate + NADH + H+ (R07136, EC 1.1.1.337). Catalysed by L-2-hydroxycarboxylate dehydrogenase (NAD+): FW415_08115.
4. 3-Sulfopyruvate => Sulfoacetaldehyde. Reaction R05774. No gene is listed for this step.
5. Sulfoacetaldehyde => Coenzyme M. Reaction R09153. No gene is listed for this step.

C1-unit interconversion, prokaryotes (module M00140, partly present):
1. Tetrahydrofolate => 5,10-Methylenetetrahydrofolate. 5,10-Methylenetetrahydrofolate + Glycine + H2O <=> Tetrahydrofolate + L-Serine (R00945, EC 2.1.2.1). Catalysed by glycine hydroxymethyltransferase: FW415_24835.
2. 5,10-Methylenetetrahydrofolate <=> 5,10-Methenyltetrahydrofolate. 5,10-Methylenetetrahydrofolate + NADP+ <=> 5,10-Methenyltetrahydrofolate + NADPH (R01220, EC 1.5.1.5). Catalysed by methylenetetrahydrofolate dehydrogenase (NADP+) / methenyltetrahydrofolate cyclohydrolase: folD (FW415_23750).
3. 5,10-Methenyltetrahydrofolate <=> 10-Formyltetrahydrofolate. 5,10-Methenyltetrahydrofolate + H2O <=> 10-Formyltetrahydrofolate + H+ (R01655, EC 3.5.4.9). Catalysed by methylenetetrahydrofolate dehydrogenase (NADP+) / methenyltetrahydrofolate cyclohydrolase: folD.
4. 10-Formyltetrahydrofolate => Tetrahydrofolate. Reaction R00943. No gene is listed for this step.

Further reactions:
1,4-Dihydroxy-2-naphthoyl-CoA => 1,4-Dihydroxy-2-naphthoate. 1,4-Dihydroxy-2-naphthoyl-CoA + H2O <=> 1,4-Dihydroxy-2-naphthoate + CoA (R07262, EC 3.1.2.28). Catalysed by 1,4-dihydroxy-2-naphthoyl-CoA hydrolase: FW415_12915.
Demethylmenaquinol => Menaquinol. Demethylmenaquinol + S-Adenosyl-L-methionine <=> Menaquinol + S-Adenosyl-L-homocysteine (R09736, EC 2.1.1.163). Catalysed by demethylmenaquinone methyltransferase / 2-methoxy-6-polyprenyl-1,4-benzoquinol methylase: ubiE (FW415_00950).
4-Hydroxybenzoate + all-trans-Polyprenyl diphosphate => 4-Hydroxy-3-polyprenylbenzoate. all-trans-Polyprenyl diphosphate + 4-Hydroxybenzoate <=> 4-Hydroxy-3-polyprenylbenzoate + Diphosphate (R05000, EC 2.5.1.39). Catalysed by 4-hydroxybenzoate polyprenyltransferase: FW415_11275.
4-Hydroxy-3-polyprenylbenzoate => 2-Polyprenylphenol. 2-Polyprenylphenol + CO2 <=> 4-Hydroxy-3-polyprenylbenzoate (R04985, EC 4.1.1.98). Catalysed by 4-hydroxy-3-polyprenylbenzoate decarboxylase: FW415_18160; flavin prenyltransferase: FW415_21875.
2-Methoxy-6-all-trans-polyprenyl-1,4-benzoquinol => 5-Methoxy-2-methyl-3-(all-trans-polyprenyl)benzene-1,4-diol. S-Adenosyl-L-methionine + 2-Methoxy-6-all-trans-polyprenyl-1,4-benzoquinol <=> S-Adenosyl-L-homocysteine + 5-Methoxy-2-methyl-3-(all-trans-polyprenyl)benzene-1,4-diol (R09737, EC 2.1.1.201). Catalysed by demethylmenaquinone methyltransferase / 2-methoxy-6-polyprenyl-1,4-benzoquinol methylase: ubiE.
Cob(II)yrinate a,c diamide => Adenosyl cobyrinate a,c diamide. 2 ATP + 2 Cob(II)yrinate a,c diamide + [Reduced NADPH---hemoprotein reductase] <=> 2 Triphosphate + 2 Adenosyl cobyrinate a,c diamide + [Oxidized NADPH---hemoprotein reductase] (R12184, EC 2.5.1.17). Catalysed by cob(I)alamin adenosyltransferase: FW415_08060.
N1-(5-Phospho-alpha-D-ribosyl)-5,6-dimethylbenzimidazole => alpha-Ribazole. N1-(5-Phospho-alpha-D-ribosyl)-5,6-dimethylbenzimidazole + H2O <=> alpha-Ribazole + Orthophosphate (R04594, EC 3.1.3.73). Catalysed by alpha-ribazole phosphatase: cobC (FW415_02080).
Coproporphyrin III => Fe-coproporphyrin III. Fe-coproporphyrin III + 2 H+ <=> Coproporphyrin III + Fe2+ (R11329, EC 4.99.1.9). Catalysed by protoporphyrin/coproporphyrin ferrochelatase: FW415_11795.
D-Fructose 6-phosphate => D-Mannose 6-phosphate. D-Mannose 6-phosphate <=> D-Fructose 6-phosphate (R00772, EC 5.3.1.8). Catalysed by mannose-6-phosphate isomerase: manA (FW415_16145).
UDP-glucose => UDP-glucuronate. UDP-glucose + H2O + 2 NAD+ <=> UDP-glucuronate + 2 NADH + 2 H+ (R00286, EC 1.1.1.22). Catalysed by UDPglucose 6-dehydrogenase: FW415_05970, FW415_23360.
L-Gulonate => L-Gulono-1,4-lactone. L-Gulono-1,4-lactone + H2O <=> L-Gulonate (R02933, EC 3.1.1.17). Catalysed by gluconolactonase: FW415_04835, FW415_10250.
2-Oxo-3-hydroxy-4-phosphobutanoate <=> O-Phospho-4-hydroxy-L-threonine. O-Phospho-4-hydroxy-L-threonine + 2-Oxoglutarate <=> 2-Oxo-3-hydroxy-4-phosphobutanoate + L-Glutamate (R05085, EC 2.6.1.52). Catalysed by phosphoserine aminotransferase: serC (FW415_06990).
3-Amino-2-oxopropyl phosphate => Pyridoxine phosphate. 3-Amino-2-oxopropyl phosphate + 1-Deoxy-D-xylulose 5-phosphate <=> Pyridoxine phosphate + Orthophosphate + 2 H2O (R05838, EC 2.6.99.2). Catalysed by pyridoxine 5-phosphate synthase: FW415_09965.
Pyridoxine phosphate => Pyridoxal phosphate. Pyridoxine phosphate + Oxygen <=> Hydrogen peroxide + Pyridoxal phosphate (R00278, EC 1.4.3.5). Catalysed by pyridoxamine 5'-phosphate oxidase: pdxH (FW415_04890).
Thiamin monophosphate => Thiamine. Thiamin monophosphate + H2O <=> Thiamine + Orthophosphate (R02135, EC 3.1.3.1). Catalysed by alkaline phosphatase: FW415_12685, FW415_16020.
3-Aminopropanal => beta-Alanine. 3-Aminopropanal + NAD+ + H2O <=> beta-Alanine + NADH + H+ (R00904, EC 1.2.1.3). Catalysed by aldehyde dehydrogenase (NAD+): FW415_05460.
8-Amino-7-(carboxyamino)nonanoate => Dethiobiotin. 8-Amino-7-(carboxyamino)nonanoate + ATP <=> Dethiobiotin + ADP + Orthophosphate (R12934, EC 6.3.3.3). Catalysed by dethiobiotin synthetase: bioD.
Chorismate => 4-Amino-4-deoxychorismate. Chorismate + L-Glutamine <=> 4-Amino-4-deoxychorismate + L-Glutamate (R01716, EC 2.6.1.85). Catalysed by para-aminobenzoate synthetase component I: FW415_01765.
Phylloquinone => Phylloquinol. Phylloquinone + NADH + H+ <=> Phylloquinol + NAD+ (R03816, EC 1.6.5.2). Catalysed by NAD(P)H dehydrogenase (quinone): FW415_04675, FW415_16975; NAD(P)H dehydrogenase (quinone): FW415_08565, FW415_19980.
Heme => Heme O. Heme + H2O + trans,trans-Farnesyl diphosphate <=> Heme O + Diphosphate (R07411, EC 2.5.1.141). Catalysed by heme o synthase: cyoE (FW415_02965).
Heme O => Heme A. Heme O + H2O + 2 Acceptor <=> Heme A + 2 Reduced acceptor (R07412, EC 1.17.99.9). Catalysed by heme a synthase: FW415_04645.
GTP => 7,8-Dihydroneopterin 3'-triphosphate. GTP + H2O <=> 7,8-Dihydroneopterin 3'-triphosphate + Formate (R00424, EC 3.5.4.16). Catalysed by GTP cyclohydrolase IA: folE.
7,8-Dihydroneopterin 3'-triphosphate => 6-Pyruvoyltetrahydropterin. 7,8-Dihydroneopterin 3'-triphosphate <=> 6-Pyruvoyltetrahydropterin + Triphosphate (R04286, EC 4.2.3.12). Catalysed by 6-pyruvoyltetrahydropterin/6-carboxytetrahydropterin synthase: FW415_15950, FW415_23875.
4-Methyl-5-(2-phosphooxyethyl)thiazole + 4-Amino-5-hydroxymethyl-2-methylpyrimidine diphosphate => Thiamin monophosphate. 4-Amino-5-hydroxymethyl-2-methylpyrimidine diphosphate + 4-Methyl-5-(2-phosphooxyethyl)thiazole <=> Diphosphate + Thiamin monophosphate (R03223, EC 2.5.1.3). Catalysed by thiamine-phosphate pyrophosphorylase: FW415_03955, FW415_03965.
Menaquinone => Menaquinol. Menaquinone + H+ + NADH <=> Menaquinol + NAD+ (R02964, EC 1.6.5.2). Catalysed by NAD(P)H dehydrogenase (quinone): FW415_04675, FW415_16975; NAD(P)H dehydrogenase (quinone): FW415_08565, FW415_19980.
NAD+ => NADP+. ATP + NAD+ <=> ADP + NADP+ (R00104, EC 2.7.1.23). Catalysed by NAD+ kinase: FW415_02510.
Dihydrofolate <=> Folate. Dihydrofolate + NAD+ <=> Folate + NADH + H+ (R02235, EC 1.5.1.3). Catalysed by dihydrofolate reductase: FW415_10370.
Folate => Tetrahydrofolate. Tetrahydrofolate + 2 NAD+ <=> Folate + 2 NADH + 2 H+ (R00937, EC 1.5.1.3). Catalysed by dihydrofolate reductase: FW415_10370.
Tetrahydrofolate <=> THF-L-glutamate. ATP + Tetrahydrofolate + L-Glutamate <=> ADP + Orthophosphate + THF-L-glutamate (R00942, EC 6.3.2.17). Catalysed by dihydrofolate synthase / folylpolyglutamate synthase: FW415_18770.
Folate => Tetrahydrofolate. Tetrahydrofolate + 2 NADP+ <=> Folate + 2 NADPH + 2 H+ (R00940, EC 1.5.1.3). Catalysed by dihydrofolate reductase: FW415_10370.
Dihydrofolate <=> Folate. Dihydrofolate + NADP+ <=> Folate + NADPH + H+ (R02236, EC 1.5.1.3). Catalysed by dihydrofolate reductase: FW415_10370.
4-Amino-5-hydroxymethyl-2-methylpyrimidine => 4-Amino-2-methyl-5-(phosphooxymethyl)pyrimidine. ATP + 4-Amino-5-hydroxymethyl-2-methylpyrimidine <=> ADP + 4-Amino-2-methyl-5-(phosphooxymethyl)pyrimidine (R03471, EC 2.7.1.49). Catalysed by hydroxymethylpyrimidine/phosphomethylpyrimidine kinase: FW415_03960.
Enzyme N6-(dihydrolipoyl)lysine <=> Enzyme N6-(lipoyl)lysine. Enzyme N6-(dihydrolipoyl)lysine + NAD+ <=> Enzyme N6-(lipoyl)lysine + NADH + H+ (R07618, EC 1.8.1.4). Catalysed by dihydrolipoyl dehydrogenase: lpdA (FW415_12670).
L-Methionine => S-Adenosyl-L-methionine. Orthophosphate + Diphosphate + S-Adenosyl-L-methionine <=> ATP + L-Methionine + H2O (R00177, EC 2.5.1.6). Catalysed by S-adenosylmethionine synthetase: FW415_17645.
Cob(I)alamin => Cobamide coenzyme. ATP + Cob(I)alamin <=> Triphosphate + Cobamide coenzyme (R01492, EC 2.5.1.17). Catalysed by cob(I)alamin adenosyltransferase: FW415_08060.
3-(4-Hydroxyphenyl)pyruvate => Homogentisate. 3-(4-Hydroxyphenyl)pyruvate + Oxygen <=> Homogentisate + CO2 (R02521, EC 1.13.11.27). Catalysed by 4-hydroxyphenylpyruvate dioxygenase: hppD (FW415_18925).
L-Cysteine => [Enzyme]-S-sulfanylcysteine. [Enzyme]-cysteine + L-Cysteine <=> [Enzyme]-S-sulfanylcysteine + L-Alanine (R07460, EC 2.8.1.7). Catalysed by cysteine desulfurase: FW415_06105, FW415_06350, FW415_11005.
7,8-Dihydrobiopterin => Tetrahydrobiopterin. Tetrahydrobiopterin + NADP+ <=> 7,8-Dihydrobiopterin + NADPH + H+ (R11765, EC 1.5.1.3). Catalysed by dihydrofolate reductase: FW415_10370.
THF-polyglutamate <=> THF-polyglutamate. ATP + THF-polyglutamate(n) + L-Glutamate <=> ADP + Orthophosphate + THF-polyglutamate(n+1) (R04241, EC 6.3.2.17). Catalysed by dihydrofolate synthase / folylpolyglutamate synthase: FW415_18770.

Modules complete in this genome:
Tetrahydrofolate biosynthesis, GTP => THF (M00126)
Adenine ribonucleotide biosynthesis, IMP => ADP,ATP (M00049)
Pyrimidine ribonucleotide biosynthesis, UMP => UDP/UTP,CDP/CTP (M00052)
NAD biosynthesis, aspartate => quinolinate => NAD (M00115)
Coenzyme A biosynthesis, pantothenate => CoA (M00120)
Heme biosynthesis, plants and bacteria, glutamate => heme (M00121)
Biotin biosynthesis, pimeloyl-ACP/CoA => biotin (M00123)
Lipoic acid biosynthesis, plants and bacteria, octanoyl-ACP => dihydrolipoyl-E2/H (M00881)
Menaquinone biosynthesis, futalosine pathway (M00930)
